Pathway: Tyrosine metabolism - Methanobacterium sp. MZ-A1
KEGG pathway metn00350
Organism: Methanobacterium sp. MZ-A1 (Prokaryotes > Archaea > Methanobacteriota > Methanobacterium)
Projected from a reference pathway through KEGG orthologs, so not all of it need apply to this organism.
Class: Metabolism > Amino acid metabolism

## Reactions
* L-Tyrosine <=> 3-(4-Hydroxyphenyl)pyruvate. L-Tyrosine + 2-Oxoglutarate <=> 3-(4-Hydroxyphenyl)pyruvate + L-Glutamate (R00734, EC 2.6.1.1, 2.6.1.9). Catalysed by aspartate aminotransferase: BK008_00745; histidinol-phosphate aminotransferase: BK008_07825.
* L-Tyrosine => Tyramine. L-Tyrosine <=> Tyramine + CO2 (R00736, EC 4.1.1.25). Catalysed by tyrosine decarboxylase / aspartate 1-decarboxylase: BK008_02890.
